H_sapiens_RECON1 (ankueken/SCC): genome-scale metabolic model of an organism or community that the file does not name
File H_sapiens_RECON1.mat in the GitHub repository ankueken/SCC.

The model has 12106 reactions, 5137 metabolites and 2443 genes. Metabolites by compartment: unstated 3550, cytosol 698, extracellular space 329, mitochondrion 258, endoplasmic reticulum 99, compartment x 95, nucleus 66, compartment l 42.

Subsystems (reactions, genes):
- Reactions with no subsystem: 4878, 337
- Transport, Extracellular: 1555, 378
- Transport, Mitochondrial: 556, 97
- Nucleotides: 523, 161
- Transport, Peroxisomal: 252, 66
- Carnitine shuttle: 249, 14
- Transport, Endoplasmic Reticular: 237, 62
- Transport, Nuclear: 176, 44
- R Group Synthesis: 159, 50
- Folate Metabolism: 159, 14
- Inositol Phosphate Metabolism: 153, 86
- Fatty acid activation: 134, 13
- Tyrosine metabolism: 133, 56
- Vitamin A Metabolism: 120, 37
- Glycerophospholipid Metabolism: 113, 82
- Bile Acid Biosynthesis: 111, 17
- Transport, Lysosomal: 103, 58
- Cholesterol Metabolism: 103, 26
- Valine, Leucine, and Isoleucine Metabolism: 101, 32
- Glycolysis/Gluconeogenesis: 100, 102
- Pyruvate Metabolism: 88, 43
- Glycine, Serine, and Threonine Metabolism: 84, 29
- Fatty acid oxidation: 84, 6
- Steroid Metabolism: 81, 23
- Fatty acid elongation: 75, 7
- Urea cycle/amino group metabolism: 67, 22
- Arginine and Proline Metabolism: 64, 25
- NAD Metabolism: 61, 19
- Pyrimidine Catabolism: 59, 19
- Citric Acid Cycle: 58, 33
- Pentose Phosphate Pathway: 58, 18
- Tryptophan metabolism: 56, 23
- Sphingolipid Metabolism: 54, 24
- Aminosugar Metabolism: 54, 28
- Cysteine Metabolism: 53, 22
- Starch and Sucrose Metabolism: 51, 31
- Fatty acid oxidation, peroxisome: 51, 5
- N-Glycan Biosynthesis: 44, 13
- Eicosanoid Metabolism: 41, 15
- Glutamate metabolism: 40, 21
- CYP Metabolism: 39, 23
- Pentose and Glucuronate Interconversions: 39, 14
- Fatty Acid Metabolism: 38, 15
- Purine Catabolism: 38, 7
- Lysine Metabolism: 37, 16
- IMP Biosynthesis: 36, 8
- Biotin Metabolism: 36, 6
- Miscellaneous: 35, 32
- Alanine and Aspartate Metabolism: 34, 14
- Glyoxylate and Dicarboxylate Metabolism: 34, 33
- N-Glycan Degradation: 33, 12
- Glutathione Metabolism: 33, 24
- Heme Biosynthesis: 32, 12
- Fructose and Mannose Metabolism: 32, 31
- Galactose metabolism: 32, 17
- Triacylglycerol Synthesis: 30, 26
- Vitamin B6 Metabolism: 29, 4
- Pyrimidine Biosynthesis: 27, 7
- Propanoate Metabolism: 26, 14
- Histidine Metabolism: 24, 17
- Taurine and hypotaurine metabolism: 22, 9
- Ascorbate and Aldarate Metabolism: 21, 8
- beta-Alanine metabolism: 19, 16
- Phenylalanine metabolism: 18, 12
- Oxidative Phosphorylation: 18, 117
- ROS Detoxification: 18, 4
- Vitamin D: 17, 4
- CoA Biosynthesis: 16, 12
- Extracellular exchange: 16, 4
- C5-Branched dibasic acid metabolism: 16, 3
- Hyaluronan Metabolism: 15, 7
- Thiamine Metabolism: 15, 5
- Methionine Metabolism: 13, 9
- Riboflavin Metabolism: 12, 7
- D-alanine metabolism: 10, 4
- Salvage Pathway: 9, 2
- Tetrahydrobiopterin: 9, 4
- CoA Catabolism: 9, 8
- Limonene and pinene degradation: 9, 2
- Butanoate Metabolism: 7, 10
- Heme Degradation: 6, 4
- Intracellular demand: 3, 1
- Keratan sulfate degradation: 3, 1
- Tyr, Phe, Trp Biosynthesis: 3, 1